Integrated stress response (ISR) signaling pathway - Rhizobium leguminosarum bv. trifolii WSM2304
KEGG pathway rlt04156
Organism: Rhizobium leguminosarum bv. trifolii WSM2304 (Prokaryotes > Bacteria > Alphaproteobacteria > Rhizobium)
Genes are placed on KEGG's reference pathway by orthology. The organism may not use every step.
Only part of this genome's gene assignments is listed here.
Class: Cellular Processes > Cell growth and death

[Genes]
- Rleg2_4096: chaperone protein DnaK [K04043]
- Rleg2_0470: chaperonin GroEL [K04077; EC 5.6.1.7]
- Rleg2_1662: ChaC family protein [K07232; EC 4.3.2.7]
- Rleg2_3576: ChaC family protein [K07232; EC 4.3.2.7]
- Rleg2_5575: ChaC family protein [K07232; EC 4.3.2.7]
- Rleg2_R0037: tRNA-Met [K14230]
